Beta-alanine metabolism in Escherichia coli KTE207
Subsystem of AGORA2 Escherichia coli KTE207, a genome-scale metabolic model of Escherichia coli KTE207, version 2.01. It holds 8 reactions and 19 genes.

1. Aminobutyraldehyde Dehydrogenase (ABUTD), EC 1.2.1.-, 1.2.1.19, 1.2.1.3
   4-Aminobutanal + Water + Nicotinamide adenine dinucleotide → 4-Aminobutanoate + 2 proton + Nicotinamide adenine dinucleotide - reduced  (cytosol)
   Genes: (WP_000183974.1 or WP_000115981.1 or WP_001075697.1 or WP_001065568.1 or WP_000153502.1) or A15O_RS12405 or (WP_001289178.1 or A15O_RS02170 or WP_000799949.1) or A15O_RS12515

2. 4-Aminobutyraldehyde:nad[c]+ oxidoreductase (ABUTR), EC 1.2.1.3
   4-Aminobutanal + Water + Nicotinamide adenine dinucleotide phosphate ⇌ 4-Aminobutanoate + 2 proton + Nicotinamide adenine dinucleotide phosphate - reduced  (cytosol)
   Genes: WP_000183974.1 or WP_000115981.1 or WP_001075697.1 or WP_001065568.1 or WP_000153502.1

3. Aspartate 1-Decarboxylase (ASP1DC), EC 4.1.1.11, 4.1.1.15
   L-aspartate + proton → beta-alanine + Carbon dioxide  (cytosol)
   Genes: 1181753.3.843.peg

4. beta-Alanyl-N(pai)-methyl-L-histidine hydrolase (BAMHH)
   Anserine + Water ⇌ 3-Methylhistidine + beta-alanine  (cytosol)
   Genes: WP_000444545.1

5. N-(D-1-carboxyethyl)-beta-alanine:NAD+ oxidoreductase(beta-alanine-forming) (CEBALAOR)
   beta-Alanopine + Water + Nicotinamide adenine dinucleotide ⇌ beta-alanine + proton + Nicotinamide adenine dinucleotide - reduced + Pyruvate  (cytosol)
   Genes: A15O_RS19585 or WP_000624375.1

6. N-Acetyl-beta-alanine amidohydrolase (NABALAAH)
   Water + N-Acetyl-beta-alanine ⇌ Acetate + beta-alanine  (cytosol)
   Genes: A15O_RS16475 or WP_001350451.1 or WP_000271158.1

7. beta-Alanyl-CoA cmmonia-lyase (BACOAAL)
   beta-Alanyl-CoA ⇌ proton + Ammonium + acryloyl-CoA(4-)  (cytosol)
   Genes: WP_001230079.1 or A15O_RS22550

8. Beta-Aminopropion Aldehyde:NAD+ Oxidoreductase (BAMPPALDOX)
   beta-Aminopropion aldehyde + Water + Nicotinamide adenine dinucleotide → beta-alanine + 2 proton + Nicotinamide adenine dinucleotide - reduced  (cytosol)
   Genes: (WP_000115981.1 or WP_000183974.1 or WP_000153502.1 or WP_001075697.1 or WP_001065568.1) or A15O_RS12515

Genes: WP_000183974.1, WP_000115981.1, WP_001075697.1, WP_001065568.1, WP_000153502.1, A15O_RS12405, WP_001289178.1, A15O_RS02170, WP_000799949.1, A15O_RS12515, 1181753.3.843.peg, WP_001230079.1, A15O_RS22550, WP_000444545.1, A15O_RS19585, WP_000624375.1, A15O_RS16475, WP_001350451.1, WP_000271158.1